Cardiolipin Biosynthesis CL(16:0/18:1(9Z)/22:5(4Z,7Z,10Z,13Z,16Z)/18:1(11Z)) (SMP0027248, PW028125)

Organism: Homo sapiens
Category: Metabolic

Description:
Cardiolipin (CL) is an important component of the inner mitochondrial membrane where it constitutes about 20% of the total lipid composition. It is essential for the optimal function of numerous enzymes that are involved in mitochondrial energy metabolism. (Wikipedia) Cardiolipin biosynthesis occurs mainly in the mitochondria, but there also exists an alternative synthesis route for CDP-diacylglycerol that takes place in the endoplasmic reticulum. This second route may supplement this pathway. All membrane-localized enzymes are coloured dark green in the image. First, dihydroxyacetone phosphate (or glycerone phosphate) from glycolysis is used by the cytosolic enzyme glycerol-3-phosphate dehydrogenase [NAD(+)] to synthesize sn-glycerol 3-phosphate. Second, the mitochondrial outer membrane enzyme glycerol-3-phosphate acyltransferase esterifies an acyl-group to the sn-1 position of sn-glycerol 3-phosphate to form 1-acyl-sn-glycerol 3-phosphate (lysophosphatidic acid or LPA). Third, the enzyme 1-acyl-sn-glycerol-3-phosphate acyltransferase converts LPA into phosphatidic acid (PA or 1,2-diacyl-sn-glycerol 3-phosphate) by esterifying an acyl-group to the sn-2 position of the glycerol backbone. PA is then transferred to the inner mitochondrial membrane to continue cardiolipin synthesis. Fourth, magnesium-dependent phosphatidate cytidylyltransferase catalyzes the conversion of PA into CDP-diacylglycerol. Fifth, CDP-diacylglycerol--glycerol-3-phosphate 3-phosphatidyltransferase synthesizes phosphatidylglycerophosphate (PGP). Sixth, phosphatidylglycerophosphatase and protein-tyrosine phosphatase dephosphorylates PGP to form phosphatidylglycerol (PG). Last, cardiolipin synthase catalyzes the synthesis of cardiolipin by transferring a phosphatidyl group from a second CDP-diacylglycerol to PG. It requires a divalent metal cation cofactor.

Steps:
1. NADH + Dihydroxyacetone phosphate + Hydrogen Ion => NAD + Glycerol 3-phosphate; catalysed by Glycerol-3-phosphate dehydrogenase [NAD(+)], cytoplasmic (GPD1)
2. Palmityl-CoA + Glycerol 3-phosphate => Coenzyme A + LPA(16:0/0:0); catalysed by Glycerol-3-phosphate acyltransferase 1, mitochondrial (GPAM)
3. Oleoyl-CoA + LPA(16:0/0:0) => Coenzyme A + PA(16:0/18:1(9Z)); catalysed by 1-acyl-sn-glycerol-3-phosphate acyltransferase epsilon (AGPAT5)
4. PA(16:0/18:1(9Z)) + Cytidine triphosphate => CDP-DG(16:0/18:1(9Z)) + Pyrophosphate; catalysed by Phosphatidate cytidylyltransferase 2 (CDS2); EC 2.7.7.41
5. CDP-DG(16:0/18:1(9Z)) + Glycerol 3-phosphate => Cytidine monophosphate + PGP(16:0/18:1(9Z)); catalysed by CDP-diacylglycerol--glycerol-3-phosphate 3-phosphatidyltransferase, mitochondrial (PGS1); EC 2.7.8.5
6. Water + PGP(16:0/18:1(9Z)) => PG(16:0/18:1(9Z)) + Phosphate; catalysed by Phosphatidylglycerophosphatase and protein-tyrosine phosphatase 1 (PTPMT1)
7. CDP-DG(22:5(4Z,7Z,10Z,13Z,16Z)/18:1(11Z)) + PG(16:0/18:1(9Z)) => Cytidine monophosphate + CL(16:0/18:1(9Z)/22:5(4Z,7Z,10Z,13Z,16Z)/18:1(11Z)); catalysed by Cardiolipin synthase (CRLS1)

Linked pathways:
Glycolysis via Dihydroxyacetone phosphate

Proteins:
Phosphatidate cytidylyltransferase 2 (CDS2, O95674); Cardiolipin synthase (CRLS1, Q9UJA2); CDP-diacylglycerol--glycerol-3-phosphate 3-phosphatidyltransferase, mitochondrial (PGS1, Q32NB8); Glycerol-3-phosphate acyltransferase 1, mitochondrial (GPAM, Q9HCL2); Glycerol-3-phosphate dehydrogenase [NAD(+)], cytoplasmic (GPD1, P21695); Phosphatidylglycerophosphatase and protein-tyrosine phosphatase 1 (PTPMT1, Q8WUK0); 1-acyl-sn-glycerol-3-phosphate acyltransferase epsilon (AGPAT5, Q9NUQ2)

Metabolites:
CDP-DG(16:0/18:1(9Z)); CDP-DG(22:5(4Z,7Z,10Z,13Z,16Z)/18:1(11Z)); CL(16:0/18:1(9Z)/22:5(4Z,7Z,10Z,13Z,16Z)/18:1(11Z)); Coenzyme A; Cytidine monophosphate; Cytidine triphosphate; Dihydroxyacetone phosphate; Glycerol 3-phosphate; Hydrogen Ion; LPA(16:0/0:0); NAD; NADH; Oleoyl-CoA; PA(16:0/18:1(9Z)); PG(16:0/18:1(9Z)); PGP(16:0/18:1(9Z)); Palmityl-CoA; Phosphate; Pyrophosphate; Water

References:
PMID 16678169, PMID 21173190, PMID 22409430, PMID 18238778, PMID 16460752, PMID 24549054, PMID 7772607, PMID 14702039, PMID 17974005